acetateanerobicNO3 (SBRG/MetPath): Alternate Carbon Metabolism
Organism: Escherichia coli str. K-12 substr. MG1655
195 reactions and 178 genes.

- 3-hydroxycinnamic acid + H+ + NADH + O2 → 2,3-dihydroxicinnamic acid + H2O + NAD+ in the cytosol. 3-hydroxycinnamate hydroxylase (EC 1.14.13.127), encoded by mhpA [b0347].
- 2,3-dihydroxicinnamic acid + O2 → H+ + 2-hydroxy-6-ketononatrienedioate in the cytosol. 2,3-dihydroxycinnamate 1,2-dioxygenase (EC 1.13.11.16), encoded by mhpB [b0348].
- H2O + 2-hydroxy-6-ketononatrienedioate → Fumarate + H+ + 2-Oxopent-4-enoate in the cytosol. 2-hydroxy-6-ketononotrienedioate hydrolase (EC 3.7.1.14), encoded by mhpC [b0349].
- H2O + 2-Oxopent-4-enoate → 4-Hydroxy-2-oxopentanoate in the cytosol. 2-oxopent-4-enoate hydratase (EC 4.2.1.80), encoded by mhpD [b0350].
- 4-Hydroxy-2-oxopentanoate → Acetaldehyde + Pyruvate in the cytosol. 4-hydroxy-2-oxopentanoate aldolase (EC 4.1.2, 4.1.2.n4, 4.1.3.39), encoded by mhpE [b0352].
- Acetaldehyde + H2O + NAD+ → Acetate + 2 H+ + NADH in the cytosol. Aldehyde dehydrogenase (acetaldehyde, NAD) (EC 1.2.1.3, 1.2.1.5), encoded by puuC [b1300].
- Acetaldehyde + H2O + NADP+ → Acetate + 2 H+ + NADPH in the cytosol. Aldehyde dehydrogenase (acetaldehyde, NADP) (EC 1.2.1.-, 1.2.1.4, 1.2.1.5), encoded by aldB [b3588].
- 2-Dehydro-3-deoxy-D-galactonate 6-phosphate ⇌ Glyceraldehyde 3-phosphate + Pyruvate in the cytosol. 2-dehydro-3-deoxy-6-phosphogalactonate aldolase (EC 4.1.2.21, 4.1.2.55), encoded by dgoA [b4477].
- D-Tagatose 1,6-biphosphate ⇌ Dihydroxyacetone phosphate + Glyceraldehyde 3-phosphate in the cytosol. Tagatose-bisphosphate aldolase (EC 4.1.2.40), encoded by (kbaZ [b3132] and kbaY [b3137]) or (gatZ [b2095] and gatY [b2096]).
- L-Fuculose 1-phosphate ⇌ Dihydroxyacetone phosphate + L-Lactaldehyde in the cytosol. L-fuculose 1-phosphate aldolase (EC 4.1.2.17), encoded by ygbL [b2738] or fucA [b2800].
- Glycerol 3-phosphate + NADP+ ⇌ Dihydroxyacetone phosphate + H+ + NADPH in the cytosol. Glycerol-3-phosphate dehydrogenase (NADP) (EC 1.1.1.94), encoded by gpsA [b3608].
- L-Rhamnulose 1-phosphate ⇌ Dihydroxyacetone phosphate + L-Lactaldehyde in the cytosol. Rhamnulose-1-phosphate aldolase (EC 4.1.2.19), encoded by rhaD [b3902].
- H2O + L-Lactaldehyde + NAD+ → 2 H+ + L-Lactate + NADH in the cytosol. Lactaldehyde dehydrogenase (EC 1.2.1.22), encoded by aldA [b1415].
- H+ + L-Lactaldehyde + NADH ⇌ (S)-Propane-1,2-diol + NAD+ in the cytosol. Lacaldehyde reductase (S-propane-1,2-diol forming) (EC 1.1.1.77), encoded by fucO [b2799].
- Methylisocitrate ⇌ Pyruvate + Succinate in the cytosol. Methylisocitrate lyase (EC 4.1.3.30), encoded by prpB [b0331].
- Propanoyl-CoA + Succinate → Propionate (n-C3:0) + Succinyl-CoA in the cytosol. Propanoyl-CoA: succinate CoA-transferase (EC 2.8.3.1), encoded by scpC [b2920].
- ATP + CoA + Propionate (n-C3:0) → ADP + Phosphate + Propanoyl-CoA in the cytosol. Acetate-CoA ligase (ADP-forming) (EC 6.2.1.13), encoded by acs [b4069].
- H2O + Oxaloacetate + Propanoyl-CoA → 2-Methylcitrate + CoA + H+ in the cytosol. 2-methylcitrate synthase (EC 2.3.3.5), encoded by prpC [b0333].
- 2-Methylcitrate → Cis-2-Methylaconitate + H2O in the cytosol. 2-methylcitrate dehydratase (EC 4.2.1.79), encoded by prpD [b0334].
- Cis-2-Methylaconitate + H2O ⇌ Methylisocitrate in the cytosol. 2-methylisocitrate dehydratase (EC 4.2.1.99), encoded by acnB [b0118].
- Phosphate + Propanoyl-CoA → CoA + Propanoyl phosphate in the cytosol. Phosphate acetyltransferase (EC 2.3.1.222, 2.3.1.8), encoded by pta [b2297].
- ADP + Propanoyl phosphate ⇌ ATP + Propionate (n-C3:0) in the cytosol. Propionate kinase (EC 2.7.2.15), encoded by tdcD [b3115].
- Succinyl-CoA → (S)-Methylmalonyl-CoA in the cytosol. Methylmalonyl-CoA mutase, encoded by scpA [b2917].
- H+ + (S)-Methylmalonyl-CoA → CO2 + Propanoyl-CoA in the cytosol. Methylmalonyl-CoA decarboxylase (EC 4.1.1.41, 4.1.1.9), encoded by scpB [b2919].
- 3-(3-hydroxy-phenyl)propionate + H+ + NADH + O2 → 3-(2,3-Dihydroxyphenyl)propanoate + H2O + NAD+ in the cytosol. 3-(3-hydroxy-phenyl)propionate hydroxylase (EC 1.14.13.127), encoded by mhpA [b0347].
- 3-(2,3-Dihydroxyphenyl)propanoate + O2 → H+ + 2-Hydroxy-6-oxonona-2,4-diene-1,9-dioate in the cytosol. 2,3-dihydroxypheylpropionate 1,2-dioxygenase (EC 1.13.11.16), encoded by mhpB [b0348].
- H2O + 2-Hydroxy-6-oxonona-2,4-diene-1,9-dioate → H+ + 2-Oxopent-4-enoate + Succinate in the cytosol. 2-hydroxy-6-ketonona-2,4-dienedioic acid hydrolase (EC 3.7.1.14), encoded by mhpC [b0349].
- D-Ribulose 5-phosphate ⇌ D-Arabinose 5-phosphate in the cytosol. Arabinose-5-phosphate isomerase (EC 5.3.1.13), encoded by kdsD [b3197] or gutQ [b2708].
- 1,4-alpha-D-glucan → Maltohexaose in the cytosol. Alpha-amylase, encoded by amyA [b1927].
- Maltose + Maltohexaose → D-Glucose + Maltoheptaose in the cytosol. Amylomaltase (maltohexaose) (EC 2.4.1.25), encoded by malQ [b3416].
- Acetyl-CoA + D-Glucose ⇌ 6-Acetyl-D-glucose + CoA in the cytosol. D-glucose O-acetyltransferase (EC 2.3.1.79), encoded by maa [b0459].
- D-Glucose ⇌ D-Fructose in the cytosol. Xylose isomerase (EC 5.3.1.5), encoded by xylA [b3565].
- ATP + D-Fructose → ADP + D-Fructose 6-phosphate + H+ in the cytosol. Hexokinase (D-fructose:ATP) (EC 2.7.1.1, 2.7.1.4), encoded by mak [b0394].
- Allulose 6-phosphate ⇌ D-Fructose 6-phosphate in the cytosol. Allulose 6-phosphate epimerase (EC 5.1.3, 5.1.3.-), encoded by alsE [b4085].
- D-Fructose 6-phosphate + H2O → D-Fructose + Phosphate in the cytosol. D-fructose 6-phosphate phosphatase, encoded by ybiV [b0822].
- D-Mannitol 1-phosphate + NAD+ ⇌ D-Fructose 6-phosphate + H+ + NADH in the cytosol. Mannitol-1-phosphate 5-dehydrogenase (EC 1.1.1.17), encoded by mtlD [b3600].
- D-Mannose 6-phosphate ⇌ D-Fructose 6-phosphate in the cytosol. Mannose-6-phosphate isomerase (EC 5.3.1.8), encoded by manA [b1613].
- NAD+ + D-Sorbitol 6-phosphate ⇌ D-Fructose 6-phosphate + H+ + NADH in the cytosol. Sorbitol-6-phosphate dehydrogenase (EC 1.1.1.140), encoded by srlD [b2705].
- H2O + Maltoheptaose → D-Glucose + Maltohexaose in the cytosol. Maltodextrin glucosidase (maltoheptaose) (EC 3.2.1.20), encoded by malZ [b0403].
- H2O + Maltohexaose → D-Glucose + Maltopentaose in the cytosol. Maltodextrin glucosidase (maltohexaose) (EC 3.2.1.20), encoded by malZ [b0403].
- Maltose + Maltopentaose → D-Glucose + Maltohexaose in the cytosol. Amylomaltase (maltopentaose) (EC 2.4.1.25), encoded by malQ [b3416].
- Maltohexaose + Phosphate ⇌ D-Glucose 1-phosphate + Maltopentaose in the cytosol. Maltodextrin phosphorylase (maltohexaose) (EC 2.4.1.1), encoded by malP [b3417].
- Maltopentaose + Phosphate ⇌ D-Glucose 1-phosphate + Maltotetraose in the cytosol. Maltodextrin phosphorylase (maltopentaose) (EC 2.4.1.1), encoded by malP [b3417].
- Maltoheptaose + Phosphate ⇌ D-Glucose 1-phosphate + Maltohexaose in the cytosol. Maltodextrin phosphorylase (maltoheptaose) (EC 2.4.1.1), encoded by malP [b3417].
- D-Glucose 1-phosphate ⇌ D-Glucose 6-phosphate in the cytosol. Phosphoglucomutase (EC 5.4.2.2, 5.4.2.5, 5.4.2.8), encoded by yqaB [b2690] or pgm [b0688].
- Fructoselysine Phosphate + H2O ⇌ D-Glucose 6-phosphate + L-Lysine in the cytosol. Fructoselysine phosphate deglycase, encoded by frlB [b3371].
- D-Glucose 6-phosphate + UDPglucose → H+ + Alpha,alpha'-Trehalose 6-phosphate + UDP in the cytosol. Alpha,alpha-trehalose-phosphate synthase (UDP-forming) (EC 2.4.1.15), encoded by otsA [b1896].
- H2O + Alpha,alpha'-Trehalose 6-phosphate → D-Glucose 6-phosphate + D-Glucose in the cytosol. Trehalose-6-phosphate hydrolase (EC 3.2.1.122, 3.2.1.93), encoded by treC [b4239].
- H2O + Alpha,alpha'-Trehalose 6-phosphate → Phosphate + Trehalose in the cytosol. Trehalose-phosphatase (EC 3.1.3.12), encoded by otsB [b1897].
- H2O + Trehalose → 2 D-Glucose in the cytosol. Alpha,alpha-trehalase (EC 3.2.1.28), encoded by treF [b3519].
- Alpha-D-Galactose 1-phosphate + UDPglucose ⇌ D-Glucose 1-phosphate + UDPgalactose in the cytosol. UDPglucose--hexose-1-phosphate uridylyltransferase (EC 2.7.7.12), encoded by galT [b0758].
- UDPglucose ⇌ UDPgalactose in the cytosol. UDPglucose 4-epimerase (EC 5.1.3.2), encoded by galE [b0759].
- Maltose + Maltotetraose → D-Glucose + Maltopentaose in the cytosol. Amylomaltase (maltotetraose) (EC 2.4.1.25), encoded by malQ [b3416].
- H2O + Maltopentaose → D-Glucose + Maltotetraose in the cytosol. Maltodextrin glucosidase (maltopentaose) (EC 3.2.1.20, 3.2.1.74), encoded by malZ [b0403].
- H2O + Maltotetraose → D-Glucose + Maltotriose in the cytosol. Maltodextrin glucosidase (maltotetraose), encoded by malZ [b0403].
- Maltose + Maltotriose → D-Glucose + Maltotetraose in the cytosol. Amylomaltase (maltotriose) (EC 2.4.1.25), encoded by malQ [b3416].
- H2O + Maltotriose → D-Glucose + Maltose in the cytosol. Maltodextrin glucosidase (maltotriose) (EC 3.2.1.20), encoded by malZ [b0403].
- Acetyl-CoA + Maltose ⇌ Acetyl-maltose + CoA in the cytosol. Maltose O-acetyltransferase (EC 2.3.1.79), encoded by maa [b0459].
- 1,4-alpha-D-glucan → Maltohexaose in the periplasm. Alpha-amylase (periplasm), encoded by malS [b3571].
- Arbutin 6-phosphate + H2O → D-Glucose 6-phosphate + Hydroquinone in the cytosol. Arbutin 6-phosphate glucohydrolase (EC 3.2.1.86), encoded by bglA [b2901].
- N-acetylmuramate 6-phosphate + H2O → N-Acetyl-D-glucosamine 6-phosphate + D-Lactate in the cytosol. N-acetylmuramate 6-phosphate hydrolase (EC 4.2.1.126), encoded by murQ [b2428].
- N-Acetyl-D-glucosamine 6-phosphate + H2O → Acetate + D-Glucosamine 6-phosphate in the cytosol. N-acetylglucosamine-6-phosphate deacetylase (EC 3.5.1.25), encoded by nagA [b0677].
- D-Glucosamine 6-phosphate + H2O → D-Fructose 6-phosphate + Ammonium in the cytosol. Glucosamine-6-phosphate deaminase (EC 3.5.99.6), encoded by nagB [b0678].
- N-Acetyl-D-mannosamine 6-phosphate ⇌ N-Acetyl-D-glucosamine 6-phosphate in the cytosol. N-acetylmannosamine 6-phosphate epimerase (EC 5.1.3.9), encoded by nanE [b3223].
- N-Acetylneuraminate → N-Acetyl-D-mannosamine + Pyruvate in the cytosol. N-Acetylneuraminate lyase (EC 4.1.3.3), encoded by nanA [b3225].
- N-Acetyl-D-mannosamine + ATP → N-Acetyl-D-mannosamine 6-phosphate + ADP + H+ in the cytosol. N-acetyl-D-mannosamine kinase (EC 2.7.1.60), encoded by nanK [b3222].
- Adenosine + H2O → Adenine + D-Ribose in the cytosol. Adenosine hydrolase (EC 3.2.2.1, 3.2.2.7, 3.2.2.8), encoded by rihC [b0030].
- ATP + D-Ribose → ADP + H+ + Alpha-D-Ribose 5-phosphate in the cytosol. Ribokinase (EC 2.7.1.15), encoded by rbsK [b3752].
- Alpha-D-Ribose 1-phosphate ⇌ Alpha-D-Ribose 5-phosphate in the cytosol. Phosphopentomutase (EC 5.4.2, 5.4.2.2, 5.4.2.7), encoded by yhfW [b3380] or deoB [b4383].
- H2O + Alpha-D-Ribose 5-phosphate → Phosphate + D-Ribose in the cytosol. Ribose 5-phosphate phosphatase, encoded by ybiV [b0822].
- D-Glyceraldehyde + H+ + NADH ⇌ Glycerol + NAD+ in the cytosol. Alcohol dehydrogenase (glycerol) (EC 1.1.1.21, 1.1.1.72), encoded by frmA [b0356].
- Glycerol + NAD+ → Dihydroxyacetone + H+ + NADH in the cytosol. Glycerol dehydrogenase (EC 1.1.1.6), encoded by gldA [b3945].
- Dihydroxyacetone + Phosphoenolpyruvate → Dihydroxyacetone phosphate + Pyruvate in the cytosol. Dihydroxyacetone phosphotransferase (EC 2.7.1.121), encoded by dhaK [b1200] and dhaL [b1199] and dhaM [b1198] and ptsH [b2415] and ptsI [b2416].
- ATP + Glycerol → ADP + Glycerol 3-phosphate + H+ in the cytosol. Glycerol kinase (EC 2.7.1.30), encoded by glpK [b3926].
- Glycerol 3-phosphate + H2O → Glycerol + Phosphate in the cytosol. Glycerol-3-phosphatase (EC 3.1.3.2, 3.1.3.21), encoded by ybiV [b0822].
- H2O + NAD+ + Phenylacetaldehyde ⇌ 2 H+ + NADH + Phenylacetic acid in the cytosol. Aldehyde dehydrogenase (phenylacetaldehyde, NAD) (EC 1.2.1.39, 1.2.1.5), encoded by feaB [b1385].
- ATP + CoA + Phenylacetic acid → AMP + Phenylacetyl-CoA + Diphosphate in the cytosol. Phenylacetate-CoA ligase (EC 6.2.1.30), encoded by paaK [b1398].
- H+ + NADPH + O2 + Phenylacetyl-CoA → H2O + NADP+ + Ring 1,2-epoxyphenylacetyl-CoA in the cytosol. Ring 1,2-phenylacetyl-CoA epoxidase (NADPH), encoded by paaA [b1388] and paaB [b1389] and paaC [b1390] and paaD [b1391] and paaE [b1392].
- Ring 1,2-epoxyphenylacetyl-CoA ⇌ 2-oxepin-2(3H)-ylideneacetyl-CoA in the cytosol. Ring 1,2-epoxyphenylacetyl-CoA isomerase (oxepin-CoA forming), encoded by paaG [b1394].
- 2-oxepin-2(3H)-ylideneacetyl-CoA + 2 H2O + NADP+ → 3-oxo-5,6-dehydrosuberyl-CoA + 2 H+ + NADPH in the cytosol. Oxepin-CoA hydrolase/ 3-oxo-5,6-dehydrosuberyl-CoA semialdehyde dehydrogenase (NADP+), encoded by paaZ [b1387].
- 3-oxo-5,6-dehydrosuberyl-CoA + CoA → 2,3-dehydroadipyl-CoA + Acetyl-CoA in the cytosol. 3-oxo-5,6-dehydrosuberyl-CoA thiolase (EC 2.3.1.223), encoded by paaG [b1394] and paaJ [b1397].
- 2,3-dehydroadipyl-CoA + H2O ⇌ (3S)-3-Hydroxyadipyl-CoA in the cytosol. 2,3-dehydroadipyl-CoA hydratase (EC 4.2.1.17), encoded by paaF [b1393].
- (3S)-3-Hydroxyadipyl-CoA + NAD+ ⇌ H+ + NADH + 3-Oxoadipyl-CoA in the cytosol. 3-hydroxyadipyl-CoA dehydrogenase (NAD+) (EC 1.1.1.157, 1.1.1.35), encoded by paaH [b1395].
- CoA + 3-Oxoadipyl-CoA → Acetyl-CoA + Succinyl-CoA in the cytosol. 3-oxoadipyl-CoA thiolase (EC 2.3.1.16, 2.3.1.174), encoded by paaJ [b1397].
- Acetoacetate + Acetyl-CoA → Acetoacetyl-CoA + Acetate in the cytosol. Acetyl-CoA:acetoacetyl-CoA transferase (EC 2.8.3.8, 2.8.3.9), encoded by atoD [b2221] and atoA [b2222].
- Acetyl-CoA + Butyrate (n-C4:0) → Acetate + Butanoyl-CoA in the cytosol. Acetyl-CoA:butyrate-CoA transferase (EC 2.8.3.8), encoded by atoD [b2221] and atoA [b2222].
- Acetyl-CoA + Hexanoate (n-C6:0) → Acetate + Hexanoyl-CoA (n-C6:0CoA) in the cytosol. Acetyl-CoA:hexanoate-CoA transferase (EC 2.8.3.8), encoded by atoD [b2221] and atoA [b2222].
- H2O + NADP+ + Propanal → 2 H+ + NADPH + Propionate (n-C3:0) in the cytosol. Aldehyde dehydrogenase (propanal, NADP), encoded by aldB [b3588].
- Butanal + H2O + NAD+ → Butyrate (n-C4:0) + 2 H+ + NADH in the cytosol. Aldehyde dehydrogenase (butanal, NAD), no gene assigned.
- D-Allose + ATP → ADP + D-Allose 6-phosphate + H+ in the cytosol. Allose kinase (EC 2.7.1.55), encoded by alsK [b4084].
- D-Allose 6-phosphate ⇌ Allulose 6-phosphate in the cytosol. Allose 6-phosphate isomerase (EC 5.3.1.6), encoded by rpiB [b4090].
- Allantoate + 2 H+ + 2 H2O → CO2 + 2 Ammonium + (-)-Ureidoglycolate in the cytosol. Allantoate amidohydrolase (EC 3.5.3.9), encoded by allC [b0516].
- NAD+ + (-)-Ureidoglycolate → H+ + NADH + Oxalureate in the cytosol. Ureidoglycolate dehydrogenase (EC 1.1.1.154, 1.1.1.350), encoded by allD [b0517].
- D-Altronate → 2-Dehydro-3-deoxy-D-gluconate + H2O in the cytosol. Altronate hydrolase (EC 4.2.1.7), encoded by uxaA [b3091].
- 2-Dehydro-3-deoxy-D-gluconate + ATP → 2-Dehydro-3-deoxy-D-gluconate 6-phosphate + ADP + H+ in the cytosol. 2-dehydro-3-deoxygluconokinase (EC 2.7.1.178, 2.7.1.45), encoded by kdgK [b3526].
- L-Arabinose ⇌ L-Ribulose in the cytosol. L-arabinose isomerase (EC 5.3.1.4, 5.3.1.5), encoded by araA [b0062].
- ATP + L-Ribulose → ADP + H+ + L-Ribulose 5-phosphate in the cytosol. L-ribulokinase (L-ribulose) (EC 2.7.1.16), encoded by araB [b0063].
- L-Ribulose 5-phosphate ⇌ D-Xylulose 5-phosphate in the cytosol. L-ribulose-phosphate 4-epimerase (EC 5.1.3.4), encoded by ulaF [b4198] or sgbE [b3583] or araD [b0061].
- L-ascorbate-6-phosphate + H2O → 3-keto-L-gulonate-6-phosphate + H+ in the cytosol. L-ascorbate 6-phosphate lactonase (EC 3.1.1, 3.1.1.-), encoded by ulaG [b4192].
- 3-keto-L-gulonate-6-phosphate + H+ → CO2 + L-Xylulose 5-phosphate in the cytosol. 3-keto-L-gulonate 6-phosphate decarboxylase (EC 4.1.1.85), encoded by ulaD [b4196] or sgbH [b3581].
- L-Xylulose 5-phosphate → L-Ribulose 5-phosphate in the cytosol. L-xylulose 5-phosphate 3-epimerase (EC 5.-.-.-, 5.1.3.22), encoded by ulaE [b4197].
- Trans-Cinnamate + H+ + NADH + O2 → Cis-3-(3-carboxyethenyl)-3,5-cyclohexadiene-1,2-diol + NAD+ in the cytosol. Cinnamate dioxygenase (EC 1.14.12.19), encoded by hcaE [b2538] and hcaF [b2539] and hcaC [b2540] and hcaD [b2542].
- Cis-3-(3-carboxyethenyl)-3,5-cyclohexadiene-1,2-diol + NAD+ → 2,3-dihydroxicinnamic acid + H+ + NADH in the cytosol. 2,3-dihydroxycinnamate dehydrogenase (EC 1.3.1.87), encoded by hcaB [b2541].
- Cytidine + H2O → Cytosine + D-Ribose in the cytosol. Cytidine hydrolase (EC 3.2.2.3, 3.2.2.8), encoded by rihB [b2162] or rihA [b0651] or rihC [b0030].
- 2,3-diaminopropionate + H2O → 2 Ammonium + Pyruvate in the cytosol. 2,3-diaminopropionate amonnia lyase (EC 4.3.1.15), encoded by ygeX [b2871].
- Diacetylchitobiose-6-phosphate + H2O → N-Acetyl-D-glucosamine + N-Acetyl-D-glucosamine 6-phosphate in the cytosol. Diacetylchitobiose-6-phosphate hydrolase, encoded by chbF [b1734].
- 6,7-Dihydropteridine + 3 H+ + NADPH → NADP+ + 5,6,7,8-tetrahydropteridine in the cytosol. Dihydropteridine reductase (EC 1.5.1.34), encoded by nfsB [b0578]. Closed in the default model.
- 6,7-Dihydropteridine + 3 H+ + NADH → NAD+ + 5,6,7,8-tetrahydropteridine in the cytosol. Dihydropteridine reductase (NADH) (EC 1.5.1.34), encoded by nfsB [b0578]. Closed in the default model.
- 2,5-diketo-D-gluconate + H+ + NADPH → 2-Dehydro-L-gulonate + NADP+ in the cytosol. 2,5-diketo-D-gluconate reductase, encoded by dkgB [b0207] or dkgA [b3012].
- 2-Dehydro-L-gulonate + H+ + NADH → D-Gluconate + NAD+ in the cytosol. 2-Dehydro-L-gulonate reductase to gluconate (NADH), encoded by ghrB [b3553].
- 5-Dehydro-D-gluconate + H+ + NADPH ⇌ D-Gluconate + NADP+ in the cytosol. 5-dehydro-D-gluconate reductase (EC 1.1.1, 1.1.1.69), encoded by idnO [b4266].
- ATP + D-Gluconate → 6-Phospho-D-gluconate + ADP + H+ in the cytosol. Gluconokinase (EC 2.7.1.12), encoded by idnK [b4268] or gntK [b3437].
- 2-Dehydro-L-gulonate + H+ + NADPH → D-Gluconate + NADP+ in the cytosol. 2-Dehydro-L-gulonate reductase to gluconate (NADPH), encoded by ghrB [b3553].
- 2-Dehydro-L-gulonate + H+ + NADH → L-Idonate + NAD+ in the cytosol. 2-dehydro-L-gulonate reductase (NADH), encoded by ghrB [b3553].
- 5-Dehydro-D-gluconate + H+ + NADH ⇌ L-Idonate + NAD+ in the cytosol. L-idonate 5-dehydrogenase (EC 1.1.1.264, 1.1.1.366), encoded by idnD [b4267].
- 2-Dehydro-L-gulonate + H+ + NADPH → L-Idonate + NADP+ in the cytosol. 2-dehydro-L-gulonate reductase (NADPH), encoded by ghrB [b3553].
- 2,5-diketo-D-gluconate + H+ + NADH → 5-Dehydro-D-gluconate + NAD+ in the cytosol. 2,5-diketo-D-gluconate reductase (NADH), encoded by ghrB [b3553].
- 5-Dehydro-D-gluconate + H+ + NADPH → L-Idonate + NADP+ in the cytosol. L-indonate 5-dehydrogenase (NADP) (EC 1.1.1.264), encoded by idnD [b4267].
- 2,5-diketo-D-gluconate + H+ + NADPH → 5-Dehydro-D-gluconate + NADP+ in the cytosol. 2,5-diketo-D-gluconate reductase (NADPH) (EC 1.1.1, 1.1.1.215), encoded by ghrB [b3553].
- 2,3-Dioxo-L-gulonate + H+ + NADH → 3-Dehydro-L-gulonate + NAD+ in the cytosol. 2,3 dioxo-L-gulonate reductase (EC 1.1.1.130), encoded by yiaK [b3575].
- 3-Dehydro-L-gulonate + ATP → 3-keto-L-gulonate-6-phosphate + ADP + H+ in the cytosol. 3-keto-L-gulonate kinase (EC 2.7.1.53), encoded by lyxK [b3580].
- D-tartrate → H2O + Oxaloacetate in the cytosol. D(-)-tartrate dehydratase (EC 4.2.1.81), encoded by fumB [b4122].
- L-Fucose ⇌ L-fuculose in the cytosol. L-fucose isomerase (EC 5.3.1.3), encoded by fucI [b2802].
- ATP + L-fuculose → ADP + L-Fuculose 1-phosphate + H+ in the cytosol. L-fuculokinase (EC 2.7.1.51), encoded by fucK [b2803].
- H2O + Sucrose 6-phosphate → D-Fructose + D-Glucose 6-phosphate in the cytosol. Beta-fructofuranosidase (EC 3.2.1.26), no gene assigned.
- ATP + D-Fructose 1-phosphate → ADP + D-Fructose 1,6-bisphosphate + H+ in the cytosol. Fructose-1-phosphate kinase (EC 2.7.1.56), encoded by fruK [b2168].
- Psicoselysine ⇌ Fructoselysine in the cytosol. Fructoselysine 3-epimerase, encoded by frlC [b4474].
- ATP + Fructoselysine → ADP + Fructoselysine Phosphate + H+ in the cytosol. Fructoselysine Kinase, encoded by frlD [b3374].
- Glycerol 2-phosphate + H2O → Glycerol + Phosphate in the cytosol. Glycerol-2-phosphate phosphatase (EC 3.1.3.19), encoded by suhB [b2533].
- Glycerol 2-phosphate + H2O → Glycerol + Phosphate in the periplasm. Glycerol 2-phosphate phosphatase (periplasmic) (EC 3.1.3.19), encoded by aphA [b4055].
- D-Galactarate → 5-Dehydro-4-deoxy-D-glucarate + H2O in the cytosol. Galactarate dehydratase (EC 4.2.1.42), encoded by garD [b3128].
- 5-Dehydro-4-deoxy-D-glucarate → 2-Hydroxy-3-oxopropanoate + Pyruvate in the cytosol. 5-dehydro-4-deoxyglucarate aldolase (EC 4.1.2.20), encoded by garL [b3126].
- Hydroxypyruvate ⇌ 2-Hydroxy-3-oxopropanoate in the cytosol. Hydroxypyruvate isomerase (EC 5.3.1.22), encoded by hyi [b0508].
- 2-Hydroxy-3-oxopropanoate + H+ + NADH ⇌ (R)-Glycerate + NAD+ in the cytosol. Tartronate semialdehyde reductase (EC 1.1.1, 1.1.1.60), encoded by glxR [b0509] or garR [b3125].
- L-Galactonate + NAD+ → H+ + NADH + D-Tagaturonate in the cytosol. L-galactonate oxidoreductase (EC 1.1.1.), encoded by lgoD [b4358].
- D-Galacturonate ⇌ D-Tagaturonate in the cytosol. Glucuronate isomerase (D-galacturonate) (EC 5.3.1.12), encoded by uxaC [b3092].
- D-Altronate + NAD+ ⇌ H+ + NADH + D-Tagaturonate in the cytosol. Tagaturonate reductase (EC 1.1.1.58), encoded by uxaB [b1521].
- D-Galactonate → 2-Dehydro-3-deoxy-D-galactonate + H2O in the cytosol. Galactonate dehydratase (EC 4.2.1.140, 4.2.1.6), encoded by dgoD [b4478].
- 2-Dehydro-3-deoxy-D-galactonate + ATP → 2-Dehydro-3-deoxy-D-galactonate 6-phosphate + ADP + H+ in the cytosol. 2-dehydro-3-deoxygalactonokinase (EC 2.7.1.178, 2.7.1.58), encoded by dgoK [b3693].
- Beta D-Galactose → D-Galactose in the periplasm. Aldose-1-epimerase (EC 5.1.3.3), encoded by galM [b0756].
- H2O + Melibiose → D-Galactose + D-Glucose in the cytosol. A-galactosidase (melibiose) (EC 3.2.1.22), encoded by melA [b4119].
- ATP + D-Galactose ⇌ ADP + Alpha-D-Galactose 1-phosphate + H+ in the cytosol. Galactokinase (EC 2.7.1.6), encoded by wcaK [b2045] or galK [b0757].
- D-Glucarate → 5-Dehydro-4-deoxy-D-glucarate + H2O in the cytosol. Glucarate dehydratase (EC 4.2.1.40), encoded by gudX [b2788] or gudD [b2787].
- Galactitol 1-phosphate + NAD+ ⇌ H+ + NADH + D-Tagatose 6-phosphate in the cytosol. Galactitol-1-phosphate dehydrogenase (EC 1.1.1.251, 1.1.1.), encoded by gatD [b2091].
- ATP + D-Tagatose 6-phosphate → ADP + H+ + D-Tagatose 1,6-biphosphate in the cytosol. Phosphofructokinase (EC 2.7.1.11, 2.7.1.144, 2.7.1.56), encoded by pfkA [b3916].
- D-Glucuronate ⇌ D-Fructuronate in the cytosol. Glucuronate isomerase (D-glucuronate) (EC 5.3.1.12), encoded by uxaC [b3092].
- D-Mannonate + NAD+ ⇌ D-Fructuronate + H+ + NADH in the cytosol. Mannonate oxidoreductase (EC 1.1.1.57), encoded by uxuB [b4323].
- H+ + Hydroxypyruvate + NADH → (R)-Glycerate + NAD+ in the cytosol. Hydroxypyruvate reductase (NADH) (EC 1.1.1.26, 1.1.1.29, 1.1.1.81), encoded by ghrA [b1033] or ghrB [b3553].
- H+ + Hydroxypyruvate + NADPH → (R)-Glycerate + NADP+ in the cytosol. Hydroxypyruvate reductase (NADPH) (EC 1.1.1, 1.1.1.79, 1.1.1.81), encoded by ghrA [b1033] or ghrB [b3553].
- H2O + Lactose → D-Galactose + D-Glucose in the cytosol. B-galactosidase (EC 3.2.1.108, 3.2.1.23), encoded by lacZ [b0344].
- H2O + Lactose → D-Galactose + D-Glucose in the periplasm. B-galactosidase (EC 3.2.1.108, 3.2.1.23), encoded by bglX [b2132].
- L-Lyxose → L-Xylulose in the cytosol. Lyxose isomerase (EC 5.3.1.-), encoded by rhaA [b3903].
- ATP + L-Xylulose → ADP + H+ + L-Xylulose 5-phosphate in the cytosol. L-xylulokinase (EC 2.7.1.53), encoded by araB [b0063] or lyxK [b3580].
- D-Malate + NAD+ → CO2 + NADH + Pyruvate in the cytosol. Malate decarboxylating oxidoreductase (decarboxylating) (EC 1.1.1.83), encoded by dmlA [b1800].
- H2O + 2(alpha-D-Mannosyl-6-phosphate)-D-glycerate → (R)-Glycerate + D-Mannose 6-phosphate in the cytosol. 2-O-alpha-mannosyl-6-phosphate-D-glycerate hydrolase (EC 3.2.1.170), encoded by mngB [b0732].
- H2O + D-Mannose 6-phosphate → D-Mannose + Phosphate in the cytosol. Mannose 6-phosphate phosphatase, encoded by ybiV [b0822].
- ATP + D-Mannose → ADP + H+ + D-Mannose 6-phosphate in the cytosol. Hexokinase (D-mannose:ATP) (EC 2.7.1.1, 2.7.1.7), no gene assigned.
- D-Mannose 1-phosphate ⇌ D-Mannose 6-phosphate in the cytosol. Phosphomannomutase (EC 5.4.2.8), encoded by cpsG [b2048].
- D-Mannonate → 2-Dehydro-3-deoxy-D-gluconate + H2O in the cytosol. D-mannonate hydrolyase (EC 4.2.1.8), encoded by uxuA [b4322].
- 2-Oxobutanoate + CoA → Formate + Propanoyl-CoA in the cytosol. 2-Oxobutanoate formate lyase (EC 2.3.1, 2.3.1.54), encoded by ((pflA [b0902] and pflB [b0903]) and grcA [b2579]) or (pflA [b0902] and pflB [b0903]) or (pflA [b0902] and tdcE [b3114]).
- Formyl-CoA + Oxalate ⇌ Formate + Oxalyl-CoA in the cytosol. Formyl-CoA Transferase (EC 2.8.3.16), encoded by frc [b2374].
- H+ + Oxalyl-CoA → CO2 + Formyl-CoA in the cytosol. Oxalyl-CoA decarboxylase (EC 4.1.1.8), encoded by oxc [b2373].
- 2-Phosphoglycolate + H2O → Glycolate + Phosphate in the cytosol. Phosphoglycolate phosphatase (EC 3.1.3.18), encoded by gph [b3385].
- Glycolate + Ubiquinone-8 → Glyoxylate + Ubiquinol-8 in the cytosol. Glycolate oxidase, encoded by glcD [b2979] and glcF [b4467] and glcE [b4468].
- Glycolate + Menaquinone 8 → Glyoxylate + Menaquinol 8 in the cytosol. Glycolate oxidase, encoded by glcD [b2979] and glcF [b4467] and glcE [b4468].
- 2-Demethylmenaquinone 8 + Glycolate → 2-Demethylmenaquinol 8 + Glyoxylate in the cytosol. Glycolate oxidase, encoded by glcD [b2979] and glcF [b4467] and glcE [b4468].
- 6 H2O + Myo-Inositol hexakisphosphate → Myo-Inositol + 6 Phosphate in the periplasm. Phytase (periplasm), encoded by appA [b0980].
- 2-Deoxy-D-ribose 1-phosphate ⇌ 2-Deoxy-D-ribose 5-phosphate in the cytosol. Phosphopentomutase 2 (deoxyribose) (EC 5.4.2.7), encoded by deoB [b4383].
- 2-Deoxy-D-ribose 5-phosphate → Acetaldehyde + Glyceraldehyde 3-phosphate in the cytosol. Deoxyribose-phosphate aldolase (EC 4.1.2.4), encoded by deoC [b4381].
- H+ + NADH + O2 + Phenylpropanoate → Cis-3-(3-carboxyethyl)-3,5-cyclohexadiene-1,2-diol + NAD+ in the cytosol. Phenylpropanoate Dioxygenase (EC 1.14.12.19), encoded by hcaE [b2538] and hcaF [b2539] and hcaC [b2540] and hcaD [b2542].
- Cis-3-(3-carboxyethyl)-3,5-cyclohexadiene-1,2-diol + NAD+ → 3-(2,3-Dihydroxyphenyl)propanoate + H+ + NADH in the cytosol. 2,3-dihydroxyphenylpropionate dehydrogenase (EC 1.3.1.87), encoded by hcaB [b2541].
- ATP + Alpha-D-Ribose 1-phosphate → ADP + H+ + D-Ribose 1,5-bisphosphate in the cytosol. Ribose 1-phosphokinase, no gene assigned.
- ATP + D-Ribose 1,5-bisphosphate → ADP + 5-Phospho-alpha-D-ribose 1-diphosphate in the cytosol. Ribose-1,5-bisphosphokinase (EC 2.7.4.23), encoded by phnN [b4094].
- H2O + Alpha-D-Ribose 5-phosphate → Phosphate + D-Ribose in the periplasm. Ribose 5-phosphate phosphatase, encoded by aphA [b4055].
- L-Rhamnose ⇌ L-Rhamnulose in the cytosol. L-rhamnose isomerase (EC 5.3.1.14), encoded by rhaA [b3903].
- ATP + L-Rhamnulose → ADP + H+ + L-Rhamnulose 1-phosphate in the cytosol. Rhamnulokinase (EC 2.7.1.5), encoded by rhaB [b3904].
- L-tartrate → H2O + Oxaloacetate in the cytosol. L(+)-tartrate dehydratase (EC 4.2.1.32), encoded by ttdA [b3061] and ttdB [b3062].
- 2-Oxoglutarate + O2 + Taurine → Aminoacetaldehyde + CO2 + H+ + Sulfite + Succinate in the cytosol. Taurine dioxygenase (EC 1.14.11.17), encoded by tauD [b0368].
- H2O + Trehalose → 2 D-Glucose in the periplasm. Alpha,alpha-trehalase (periplasm) (EC 3.2.1.28), encoded by treA [b1197].
- H2O + UDP-N-acetyl-D-galactosamine → N-Acetyl-D-galactosamine 1-phosphate + 2 H+ + UMP in the periplasm. UDP-N-acetyl-D-galactosamine pyrophosphohydrolase (periplasm) (EC 3.6.1.45), encoded by ushA [b0480].
- N-Acetyl-D-galactosamine 1-phosphate + H2O → N-Acetyl-D-galactosamine + Phosphate in the periplasm. N-acetyl-D-galactosamine 1-phosphatase (periplasm) (EC 3.1.3.10), no gene assigned.
- H2O + UDP-N-acetyl-D-glucosamine → N-Acetyl-D-glucosamine 1-phosphate + 2 H+ + UMP in the periplasm. UDP-N-acetyl-D-glucosamine pyrophosphohydrolase (periplasm) (EC 3.6.1.45), encoded by ushA [b0480].
- N-Acetyl-D-glucosamine 1-phosphate + H2O → N-Acetyl-D-glucosamine + Phosphate in the periplasm. N-acetyl-D-glucosamine 1-phosphatase (periplasm) (EC 3.1.3.10), no gene assigned.
- H2O + UDPgalactose → Alpha-D-Galactose 1-phosphate + 2 H+ + UMP in the periplasm. UDPgalactose pyrophosphohydrolase (EC 3.6.1.45), encoded by ushA [b0480].
- Alpha-D-Galactose 1-phosphate + H2O → D-Galactose + Phosphate in the periplasm. D-galactose 1-phosphatase (EC 3.1.3.94), encoded by agp [b1002].
- H2O + UDPglucose → D-Glucose 1-phosphate + 2 H+ + UMP in the periplasm. UDPglucose pyrophosphohydrolase (EC 3.6.1.45, 3.6.1.8, 3.6.1.9), encoded by ushA [b0480].
- H2O + UDP-D-glucuronate → D-Glucuronate 1-phosphate + 2 H+ + UMP in the periplasm. UDP-D-glucuronate pyrophosphohydrolase (periplasm), encoded by ushA [b0480].
- D-Glucuronate 1-phosphate + H2O → D-Glucuronate + Phosphate in the periplasm. Glucuronate 1-phosphate phosphatase (periplasm), no gene assigned.
- H2O + Uridine → D-Ribose + Uracil in the cytosol. Uridine hydrolase (EC 3.2.2.3), encoded by rihB [b2162] or rihA [b0651] or rihC [b0030].
- D-Xylose ⇌ D-Xylulose in the cytosol. Xylose isomerase (EC 5.3.1.5), encoded by xylA [b3565].
- ATP + D-Xylulose → ADP + H+ + D-Xylulose 5-phosphate in the cytosol. Xylulokinase (EC 2.7.1.17), encoded by araB [b0063] or xylB [b3564].
- Gamma-glutamyl-gamma-butyraldehyde + H2O + NADP+ ⇌ Gamma-glutamyl-gamma aminobutyric acid + 2 H+ + NADPH in the cytosol. Gamma-glutamyl-gamma aminobutyric acid dehydrogenase (EC 1.2.1.-), encoded by puuC [b1300].
- Gamma-glutamyl-gamma aminobutyric acid + H2O → 4-Aminobutanoate + L-Glutamate in the cytosol. Gamma-glutamyl-gamma-aminobutyric acid hydrolase (EC 3.5.1.94), encoded by puuD [b1298].
- ATP + L-Glutamate + Putrescine → ADP + Gamma-glutamyl-putrescine + H+ + Phosphate in the cytosol. Gamma glutamyl putrescine synthase (EC 6.3.1.11), encoded by puuA [b1297].
- Gamma-glutamyl-putrescine + H2O + O2 → Gamma-glutamyl-gamma-butyraldehyde + Hydrogen peroxide + Ammonium in the cytosol. Gamma glutamyl putrescine oxidase, encoded by puuB [b1301].

Genes: ghrB, mhpA, lyxK, paaJ, idnO, kdsD, gutQ, amyA, malS, bglA, atoD, atoA, acs, murQ, nanA, rihC, nagA, frmA, feaB, puuC, aldB, alsK, rpiB, allC, alsE, uxaA, malQ, nanE, nanK, araA, ulaG, hcaE, hcaF, hcaC, hcaD, rihB, rihA, ygeX, chbF, dgoK, kdgK, dgoA, paaF, dhaK, dhaL, dhaM, ptsH, ptsI, hcaB, mhpB, nfsB, dkgB, dkgA, yiaK, deoC, fumB, ybiV, fucI, fucK, ygbL, fucA, frc, fruK, frlB, frlC, frlD, suhB, aphA, gpsA, nagB, agp, garD, lgoD, dgoD, wcaK, galK, galM, melA, puuD, puuB, puuA, maa, garL, gudX, gudD, gatD, gldA, glcD, glcF, glcE, glpK, idnK, gntK, uxaC, paaH, mak, mhpC, mhpE, hyi, ghrA, idnD, ulaD, sgbH, lacZ, bglX, aldA, fucO, rhaA, mtlD, dmlA, manA, uxuB, mngB, prpD, prpB, prpC, acnB, malZ, malP, scpB, scpA, uxuA, pflA, pflB, grcA, tdcE, mhpD, oxc, paaZ, paaG, paaA, paaB, paaC, paaD, paaE, paaK, pfkA, gph, yqaB, pgm, appA, cpsG, tdcD, scpC, yhfW, deoB, pta, phnN, rbsK, araB, ulaF, sgbE, araD, rhaB, rhaD, srlD, uxaB, ttdA, ttdB, tauD, kbaZ, kbaY, gatZ, gatY, treC, otsB, otsA, treF, treA, glxR, garR, ushA, galE, galT, allD, ulaE, xylA, xylB